beta-(1,4)-mannan degradation in Ectocarpus
Subsystem of 16bestgem Ectocarpus sp6 SP, a genome-scale metabolic model of Ectocarpus. It holds 3 reactions and 11 genes.

1. 1,4-beta-D-mannan mannanohydrolase
   a β-(1,4)-D-mannan + H2O -> 2 a β-(1,4)-mannan oligosaccharide  (cytosol)
   Genes: Ecto_sp6_S_contig3_8875_1

2. D-Mannose 6-phosphate 1,6-phosphomutase
   α-D-mannose 1-phosphate <-> D-mannopyranose 6-phosphate  (cytosol)
   Genes: (Ecto_sp6_S_contig2_5868_1) or (Ecto_sp6_S_contig1_146_1)

3. D-mannose-6-phosphate aldose-ketose-isomerase
   D-mannopyranose 6-phosphate <-> β-D-fructofuranose 6-phosphate  (cytosol)
   Genes: (Ecto_sp6_S_contig252_7822_1 and Ecto_sp6_S_contig93_18483_1) or (Ecto_sp6_S_contig93_18481_1) or (Ecto_sp6_S_contig11_1347_1 and Ecto_sp6_S_contig11_1348_1) or (Ecto_sp6_S_contig2_5959_1) or (Ecto_sp6_S_contig11_1347_1) or (Ecto_sp6_S_contig2_5999_1) or (Ecto_sp6_S_contig93_18483_1 and Ecto_sp6_S_contig252_7822_1 and Ecto_sp6_S_contig11_1347_1 and Ecto_sp6_S_contig2_5999_1 and Ecto_sp6_S_contig93_18481_1 and Ecto_sp6_S_contig11_1348_1) or (Ecto_sp6_S_contig8_17175_1) or (Ecto_sp6_S_contig11_1348_1)